A KEGG organism pathway
Organism: Kosakonia oryzendophytica (Prokaryotes > Bacteria > Enterobacteria > Kosakonia)
Derived from the reference map by orthology, which does not show that the pathway is active here.
Only part of this genome's gene assignments is listed here. (part 2 of 2)

[Further reactions]
  Succinate semialdehyde <=> Succinate. Succinate semialdehyde + NADP+ + H2O <=> Succinate + NADPH + H+ (R00714, EC 1.2.1.16, 1.2.1.79). Catalysed by succinate-semialdehyde dehydrogenase / glutarate-semialdehyde dehydrogenase: O9K67_02705; succinate-semialdehyde dehydrogenase: sad.
  L-Glutamate <=> L-Glutamine. 2 L-Glutamate + NADP+ <=> L-Glutamine + 2-Oxoglutarate + NADPH + H+ (R00114, EC 1.4.1.13). Catalysed by glutamate synthase (NADPH) large chain: gltB; glutamate synthase (NADPH) small chain: O9K67_02775.
  2-Oxoglutarate <=> Succinyl-CoA. 2-Oxoglutarate + CoA + NAD+ <=> Succinyl-CoA + CO2 + NADH + H+ (R08549, EC 1.2.1.105). Catalysed by 2-oxoglutarate dehydrogenase E1 component: sucA (O9K67_17195); dihydrolipoyl dehydrogenase: lpdA; 2-oxoglutarate dehydrogenase E2 component (dihydrolipoamide succinyltransferase): odhB (O9K67_17190).
  4-Aminobutanoate <=> Succinate semialdehyde. 4-Aminobutanoate + 2-Oxoglutarate <=> Succinate semialdehyde + L-Glutamate (R01648, EC 2.6.1.19). Catalysed by 4-aminobutyrate aminotransferase: O9K67_01730.
  L-Glutamate <=> L-Glutamyl-tRNA(Glu). tRNA(Glu) + L-Glutamate + ATP <=> L-Glutamyl-tRNA(Glu) + Diphosphate + AMP (R05578, EC 6.1.1.17). Catalysed by glutamyl-tRNA synthetase: gltX (O9K67_07115).
  L-Glutamyl-tRNA(Glu) <=> (S)-4-Amino-5-oxopentanoate. L-Glutamyl-tRNA(Glu) + NADPH + H+ <=> (S)-4-Amino-5-oxopentanoate + tRNA(Glu) + NADP+ (R04109, EC 1.2.1.70). Catalysed by glutamyl-tRNA reductase: hemA (O9K67_11275).
  (S)-4-Amino-5-oxopentanoate <=> 5-Aminolevulinate. 5-Aminolevulinate <=> (S)-4-Amino-5-oxopentanoate (R02272, EC 5.4.3.8). Catalysed by glutamate-1-semialdehyde 2,1-aminomutase: hemL (O9K67_20395).
  5-Aminolevulinate <=> Porphobilinogen. 2 5-Aminolevulinate <=> Porphobilinogen + 2 H2O (R00036, EC 4.2.1.24). Catalysed by porphobilinogen synthase: hemB (O9K67_19560).
  Porphobilinogen <=> Hydroxymethylbilane. 4 Porphobilinogen + H2O <=> Hydroxymethylbilane + 4 Ammonia (R00084, EC 2.5.1.61). Catalysed by hydroxymethylbilane synthase: hemC (O9K67_23645).
  Hydroxymethylbilane <=> Uroporphyrinogen III. Hydroxymethylbilane <=> Uroporphyrinogen III + H2O (R03165, EC 4.2.1.75). Catalysed by uroporphyrinogen-III synthase: hemD (O9K67_23650).
  Uroporphyrinogen III <=> Precorrin 2. 2 S-Adenosyl-L-methionine + Uroporphyrinogen III <=> 2 S-Adenosyl-L-homocysteine + Precorrin 2 (R03194, EC 2.1.1.107). Catalysed by uroporphyrin-III C-methyltransferase / precorrin-2 dehydrogenase / sirohydrochlorin ferrochelatase: cysG (O9K67_02070), cysG (O9K67_04740); uroporphyrin-III C-methyltransferase: hemX (O9K67_23655).
  Precorrin 2 <=> Sirohydrochlorin. Precorrin 2 + NAD+ <=> Sirohydrochlorin + NADH + H+ (R03947, EC 1.3.1.76). Catalysed by uroporphyrin-III C-methyltransferase / precorrin-2 dehydrogenase / sirohydrochlorin ferrochelatase: cysG.
  Isocitrate <=> Glyoxylate. Isocitrate <=> Succinate + Glyoxylate (R00479, EC 4.1.3.1). Catalysed by isocitrate/methylisocitrate lyase: aceA.
  3-Phospho-D-glycerate <=> 3-Phosphonooxypyruvate. 3-Phospho-D-glycerate + NAD+ <=> 3-Phosphonooxypyruvate + NADH + H+ (R01513, EC 1.1.1.95). Catalysed by D-3-phosphoglycerate dehydrogenase / 2-oxoglutarate reductase: serA (O9K67_04115).
  Glycerone phosphate <=> Methylglyoxal. Glycerone phosphate <=> Methylglyoxal + Orthophosphate (R01016, EC 4.2.3.3). Catalysed by methylglyoxal synthase: mgsA (O9K67_15895).
  D-Ribose 5-phosphate <=> 5-Phospho-alpha-D-ribose 1-diphosphate. ATP + D-Ribose 5-phosphate <=> AMP + 5-Phospho-alpha-D-ribose 1-diphosphate (R01049, EC 2.7.6.1). Catalysed by ribose-phosphate pyrophosphokinase: prs (O9K67_02165), prs (O9K67_11260).
  D-Lysine <=> 6-Amino-2-oxohexanoate. D-Lysine + 2-Oxo acid <=> 6-Amino-2-oxohexanoate + D-Amino acid (R02851, EC 2.6.1.21). Catalysed by D-alanine transaminase: O9K67_19585.
  L-Serine <=> O-Acetyl-L-serine. L-Serine + Acetyl-CoA <=> O-Acetyl-L-serine + CoA (R00586, EC 2.3.1.30). Catalysed by serine O-acetyltransferase: cysE (O9K67_00710).
  Hydrogen sulfide + O-Acetyl-L-serine <=> Acetate + L-Cysteine. O-Acetyl-L-serine + Hydrogen sulfide <=> L-Cysteine + Acetate (R00897, EC 2.5.1.47). Catalysed by cysteine synthase: cysK (O9K67_07055).
  L-Serine <=> 5,10-Methylenetetrahydromethanopterin. L-Serine + 5,6,7,8-Tetrahydromethanopterin <=> 5,10-Methylenetetrahydromethanopterin + Glycine + H2O (R09099, EC 2.1.2.1). Catalysed by glycine hydroxymethyltransferase: glyA.
  2-Phospho-D-glycerate <=> 3-Phospho-D-glycerate (R01518, EC 5.4.2.11, 5.4.2.12). Catalysed by 2,3-bisphosphoglycerate-dependent phosphoglycerate mutase: gpmA (O9K67_17070); 2,3-bisphosphoglycerate-independent phosphoglycerate mutase: gpmM (O9K67_00685); 2,3-bisphosphoglycerate-dependent phosphoglycerate mutase: gpmB (O9K67_21060).
  alpha-D-Glucose 6-phosphate <=> beta-D-Fructose 6-phosphate (R02740, EC 5.3.1.9). Catalysed by glucose-6-phosphate isomerase: pgi.
  4-Hydroxybenzoate <=> Phenol. 4-Hydroxybenzoate <=> Phenol + CO2 (R01238, EC 4.1.1.61). Catalysed by flavin prenyltransferase: O9K67_04245, O9K67_04810, O9K67_07620.
  Formate <=> CO2. Formate + NAD+ <=> H+ + CO2 + NADH (R00519, EC 1.17.1.9). Catalysed by formate dehydrogenase major subunit: fdhF (O9K67_11005), fdnG (O9K67_24205); formate dehydrogenase iron-sulfur subunit: fdxH (O9K67_24210); formate dehydrogenase subunit gamma: fdoI (O9K67_24215).
  S-(Hydroxymethyl)glutathione <=> S-Formylglutathione. S-(Hydroxymethyl)glutathione + NAD+ <=> S-Formylglutathione + NADH + H+ (R06983, EC 1.1.1.284). Catalysed by S-(hydroxymethyl)glutathione dehydrogenase / alcohol dehydrogenase: O9K67_12000.
  S-Formylglutathione <=> Formate. S-Formylglutathione + H2O <=> Formate + Glutathione (R00527, EC 3.1.2.12). Catalysed by S-formylglutathione hydrolase: fghA (O9K67_08200).
  D-Gluconic acid <=> 6-Phospho-D-gluconate. ATP + D-Gluconic acid <=> ADP + 6-Phospho-D-gluconate (R01737, EC 2.7.1.12). Catalysed by gluconokinase: gntK (O9K67_01835).
  D-Gluconic acid <=> 2-Keto-D-gluconic acid. D-Gluconic acid + NADP+ <=> 2-Keto-D-gluconic acid + NADPH + H+ (R01739, EC 1.1.1.215). Catalysed by glyoxylate/hydroxypyruvate/2-ketogluconate reductase: ghrB.
  2-Dehydro-3-deoxy-D-gluconate <=> (4S)-4,6-Dihydroxy-2,5-dioxohexanoate. 2-Dehydro-3-deoxy-D-gluconate + NAD+ <=> (4S)-4,6-Dihydroxy-2,5-dioxohexanoate + NADH + H+ (R01542, EC 1.1.1.127). Catalysed by 2-dehydro-3-deoxy-D-gluconate 5-dehydrogenase: kduD (O9K67_04480), kduD (O9K67_14490).
  3-Hydroxypimeloyl-CoA <=> 3-Oxopimeloyl-CoA. 3-Hydroxypimeloyl-CoA + NAD+ <=> 3-Oxopimeloyl-CoA + NADH + H+ (R05305, EC 1.1.1.35). Catalysed by 3-hydroxyacyl-CoA dehydrogenase / enoyl-CoA hydratase / 3-hydroxybutyryl-CoA epimerase: fadJ; 3-hydroxyacyl-CoA dehydrogenase / enoyl-CoA hydratase / 3-hydroxybutyryl-CoA epimerase / enoyl-CoA isomerase: fadB.
  3-Oxopimeloyl-CoA <=> Glutaryl-CoA. 3-Oxopimeloyl-CoA + CoA <=> Glutaryl-CoA + Acetyl-CoA (R05586, EC 2.3.1.16). Catalysed by acetyl-CoA acyltransferase: fadI, fadA.
  (S)-Allantoin <=> Allantoate. (S)-Allantoin + H2O <=> Allantoate (R02425, EC 3.5.2.5). Catalysed by allantoinase: puuE (O9K67_20055).
  Ammonia <=> L-Glutamine. ATP + L-Glutamate + Ammonia <=> ADP + Orthophosphate + L-Glutamine (R00253, EC 6.3.1.2). Catalysed by glutamine synthetase: glnA (O9K67_24275).
  Allantoate <=> (S)-Ureidoglycine. Allantoate + H2O <=> (S)-Ureidoglycine + Ammonia + CO2 (R02423, EC 3.5.3.9). Catalysed by allantoate deiminase: hpxK (O9K67_19885).
  Dimethyl sulfide <=> Dimethyl sulfoxide. Dimethyl sulfide + Menaquinone + H2O <=> Dimethyl sulfoxide + Menaquinol (R09501, EC 1.8.5.3). Catalysed by anaerobic dimethyl sulfoxide reductase subunit B: dmsB (O9K67_13350).
  3'-Phosphoadenylyl sulfate <=> Adenylyl sulfate. 3'-Phosphoadenylyl sulfate + H2O <=> Adenylyl sulfate + Orthophosphate (R00508, EC 3.1.3.7). Catalysed by 3'(2'), 5'-bisphosphate nucleotidase: cysQ (O9K67_22120).
  O-Succinyl-L-homoserine + Hydrogen sulfide <=> L-Homocysteine + Succinate (R01288, EC 2.5.1.48). Catalysed by cystathionine gamma-synthase: metB (O9K67_23945).
  Nitrogen <=> Ammonia. 16 ATP + Nitrogen + 8 Reduced ferredoxin + 8 H+ + 16 H2O <=> 16 Orthophosphate + 16 ADP + 8 Oxidized ferredoxin + 2 Ammonia + Hydrogen (R05185, EC 1.18.6.1). Catalysed by nitrogenase molybdenum-iron protein alpha chain: nifD; nitrogenase iron protein NifH: nifH; nitrogenase molybdenum-iron protein beta chain: nifK.
  Thiosulfate <=> Sulfite. Thiosulfate + Cyanide ion <=> Sulfite + Thiocyanate (R01931, EC 2.8.1.1). Catalysed by thiosulfate/3-mercaptopyruvate sulfurtransferase: sseA (O9K67_06615); thiosulfate sulfurtransferase: glpE (O9K67_01885).
  Carbamoyl phosphate <=> Ammonia + CO2. ATP + Ammonia + HCO3- <=> ADP + Carbamoyl phosphate + H2O (R00150, EC 2.7.2.2). Catalysed by carbamate kinase: arcC (O9K67_21895).
  D-Glucose 1-phosphate <=> UDP-glucose. UTP + D-Glucose 1-phosphate <=> Diphosphate + UDP-glucose (R00289, EC 2.7.7.9). Catalysed by UTP--glucose-1-phosphate uridylyltransferase: galU (O9K67_04390), galF (O9K67_08630), galU (O9K67_11450).
  UDP-glucose <=> UDP-glucuronate. UDP-glucose + H2O + 2 NAD+ <=> UDP-glucuronate + 2 NADH + 2 H+ (R00286, EC 1.1.1.22). Catalysed by UDPglucose 6-dehydrogenase: ugd (O9K67_08725).
  O-Phospho-L-serine <=> L-Serine. O-Phospho-L-serine + H2O <=> L-Serine + Orthophosphate (R00582, EC 3.1.3.3). Catalysed by phosphoserine phosphatase: serB (O9K67_21095).
  (R)-Lactate <=> Pyruvate. (R)-Lactate + NAD+ <=> Pyruvate + NADH + H+ (R00704, EC 1.1.1.28). Catalysed by D-lactate dehydrogenase (quinone): dld (O9K67_08335).
  Ethanol <=> Acetaldehyde. Ethanol + NADP+ <=> Acetaldehyde + NADPH + H+ (R00746, EC 1.1.1.2). Catalysed by alcohol/geraniol dehydrogenase (NADP+): O9K67_21815.
  Ethanol <=> Acetaldehyde. Ethanol + NAD+ <=> Acetaldehyde + NADH + H+ (R00754, EC 1.1.1.1). Catalysed by S-(hydroxymethyl)glutathione dehydrogenase / alcohol dehydrogenase: O9K67_12000; acetaldehyde dehydrogenase / alcohol dehydrogenase: adhE; alcohol dehydrogenase, propanol-preferring: adhP (O9K67_10970).
  D-Fructose 1-phosphate <=> Glycerone phosphate. D-Fructose 1-phosphate <=> Glycerone phosphate + D-Glyceraldehyde (R02568, EC 4.1.2.13). Catalysed by fructose-bisphosphate aldolase, class II: fbaA, O9K67_22670; fructose-bisphosphate aldolase, class I: fbaB.
  D-Glucose 1-phosphate <=> alpha-D-Glucose. D-Glucose 1-phosphate + H2O <=> alpha-D-Glucose + Orthophosphate (R00947, EC 3.1.3.10). Catalysed by glucose-1-phosphatase: agp (O9K67_15500); glucose-1-phosphatase: yihX (O9K67_24250).
  alpha-D-Glucose <=> beta-D-Glucose (R01602, EC 5.1.3.3). Catalysed by aldose 1-epimerase: galM (O9K67_17065).
  beta-D-Glucose <=> beta-D-Glucose 6-phosphate. ATP + beta-D-Glucose <=> ADP + beta-D-Glucose 6-phosphate (R01600, EC 2.7.1.2). Catalysed by glucokinase: glk (O9K67_07435).
  alpha-D-Glucose <=> alpha-D-Glucose 6-phosphate. ATP + alpha-D-Glucose <=> ADP + alpha-D-Glucose 6-phosphate (R01786, EC 2.7.1.2). Catalysed by glucokinase: glk.
  D-Glucose 1-phosphate <=> alpha-D-Glucose 6-phosphate (R00959, EC 5.4.2.2). Catalysed by phosphoglucomutase: pgm (O9K67_17300).
  Butanal <=> Butanoyl-CoA. Butanal + CoA + NAD+ <=> Butanoyl-CoA + NADH + H+ (R01172, EC 1.2.1.10). Catalysed by acetaldehyde dehydrogenase / alcohol dehydrogenase: adhE.
  Benzoyl phosphate <=> Benzoate. Benzoyl phosphate + H2O <=> Benzoate + Orthophosphate (R01421, EC 3.6.1.7). Catalysed by acylphosphatase: yccX (O9K67_15875).
  D-Glucuronate <=> D-Fructuronate (R01482, EC 5.3.1.12). Catalysed by glucuronate isomerase: uxaC.
  Pyridoxamine <=> Pyridoxal. Pyridoxamine + H2O + Oxygen <=> Pyridoxal + Ammonia + Hydrogen peroxide (R01710, EC 1.4.3.5). Catalysed by pyridoxamine 5'-phosphate oxidase: pdxH (O9K67_13800).
  Pyridoxine <=> Pyridoxal. Pyridoxine + Oxygen <=> Pyridoxal + Hydrogen peroxide (R01711, EC 1.4.3.5). Catalysed by pyridoxamine 5'-phosphate oxidase: pdxH.
  L-Homoserine <=> O-Phospho-L-homoserine. ATP + L-Homoserine <=> ADP + O-Phospho-L-homoserine (R01771, EC 2.7.1.39). Catalysed by homoserine kinase: thrB (O9K67_21005).
  O-Phospho-L-homoserine <=> L-Threonine. O-Phospho-L-homoserine + H2O <=> L-Threonine + Orthophosphate (R01466, EC 4.2.3.1). Catalysed by threonine synthase: thrC (O9K67_21000).
  L-Threonine <=> Glycine. L-Threonine <=> Glycine + Acetaldehyde (R00751, EC 4.1.2.48). Catalysed by threonine aldolase: ltaE (O9K67_16310).
  L-Homoserine <=> L-Aspartate 4-semialdehyde. L-Homoserine + NAD+ <=> L-Aspartate 4-semialdehyde + NADH + H+ (R01773, EC 1.1.1.3). Catalysed by bifunctional aspartokinase / homoserine dehydrogenase 1: thrA.
  L-Homoserine <=> L-Aspartate 4-semialdehyde. L-Homoserine + NADP+ <=> L-Aspartate 4-semialdehyde + NADPH + H+ (R01775, EC 1.1.1.3). Catalysed by bifunctional aspartokinase / homoserine dehydrogenase 1: thrA.
  L-Homoserine <=> O-Succinyl-L-homoserine. Succinyl-CoA + L-Homoserine <=> CoA + O-Succinyl-L-homoserine (R01777, EC 2.3.1.46). Catalysed by homoserine O-acetyltransferase/O-succinyltransferase: O9K67_18225; homoserine O-succinyltransferase/O-acetyltransferase: metA (O9K67_23185).
  Pectin <=> Pectate. Pectin + n H2O <=> n Methanol + Pectate (R02362, EC 3.1.1.11). Catalysed by pectinesterase: O9K67_03800, O9K67_17000.
  Pectate <=> 4-(4-Deoxy-alpha-D-gluc-4-enuronosyl)-D-galacturonate. Pectate <=> 4-(4-Deoxy-alpha-D-gluc-4-enuronosyl)-D-galacturonate + Pectate (R02361, EC 4.2.2.2). Catalysed by pectate lyase: O9K67_18530.
  L-Rhamnose <=> L-Rhamnulose (R02437, EC 5.3.1.14). Catalysed by L-rhamnose isomerase: O9K67_24115.
  L-Rhamnulose <=> L-Rhamnulose 1-phosphate. ATP + L-Rhamnulose <=> ADP + L-Rhamnulose 1-phosphate (R03014, EC 2.7.1.5). Catalysed by rhamnulokinase: rhaB (O9K67_24110).
  L-Rhamnulose 1-phosphate <=> (S)-Lactaldehyde + Glycerone phosphate. L-Rhamnulose 1-phosphate <=> Glycerone phosphate + (S)-Lactaldehyde (R02263, EC 4.1.2.19). Catalysed by rhamnulose-1-phosphate aldolase: rhaD (O9K67_24120).
  (S)-Lactaldehyde <=> (S)-Lactate. (S)-Lactaldehyde + NAD+ + H2O <=> (S)-Lactate + NADH + H+ (R01446, EC 1.2.1.22). Catalysed by lactaldehyde dehydrogenase / glycolaldehyde dehydrogenase: aldA.
  N-Succinyl-LL-2,6-diaminoheptanedioate <=> LL-2,6-Diaminoheptanedioate. N-Succinyl-LL-2,6-diaminoheptanedioate + H2O <=> Succinate + LL-2,6-Diaminoheptanedioate (R02734, EC 3.5.1.18). Catalysed by succinyl-diaminopimelate desuccinylase: dapE (O9K67_06915).
  LL-2,6-Diaminoheptanedioate <=> meso-2,6-Diaminoheptanedioate (R02735, EC 5.1.1.7). Catalysed by diaminopimelate epimerase: dapF (O9K67_23625).
  meso-2,6-Diaminoheptanedioate <=> L-Lysine. meso-2,6-Diaminoheptanedioate <=> L-Lysine + CO2 (R00451, EC 4.1.1.20). Catalysed by diaminopimelate decarboxylase: lysA (O9K67_04540).
  D-Fructose <=> D-Fructose 1-phosphate. Protein N(pi)-phospho-L-histidine + D-Fructose <=> Protein histidine + D-Fructose 1-phosphate (R03232, EC 2.7.1.202). Catalysed by fructose PTS system EIIBC or EIIC component: fruA (O9K67_08150).
  Geraniol <=> Geranial. Geraniol + NADP+ <=> Geranial + NADPH + H+ (R03581, EC 1.1.1.183). Catalysed by alcohol/geraniol dehydrogenase (NADP+): O9K67_21815.
  7-Methyl-3-oxo-6-octenoyl-CoA <=> 5-Methylhex-4-enoyl-CoA + Acetyl-CoA. 7-Methyl-3-oxo-6-octenoyl-CoA + CoA <=> 5-Methylhex-4-enoyl-CoA + Acetyl-CoA (R08091, EC 2.3.1.16). Catalysed by acetyl-CoA acyltransferase: fadI, fadA.
  (2E)-5-Methylhexa-2,4-dienoyl-CoA <=> 3-Hydroxy-5-methylhex-4-enoyl-CoA. (2E)-5-Methylhexa-2,4-dienoyl-CoA + H2O <=> 3-Hydroxy-5-methylhex-4-enoyl-CoA (R08093, EC 4.2.1.17). Catalysed by 3-hydroxyacyl-CoA dehydrogenase / enoyl-CoA hydratase / 3-hydroxybutyryl-CoA epimerase: fadJ; 3-hydroxyacyl-CoA dehydrogenase / enoyl-CoA hydratase / 3-hydroxybutyryl-CoA epimerase / enoyl-CoA isomerase: fadB.
  3-Hydroxy-5-methylhex-4-enoyl-CoA <=> 5-Methyl-3-oxo-4-hexenoyl-CoA. 3-Hydroxy-5-methylhex-4-enoyl-CoA + NAD+ <=> 5-Methyl-3-oxo-4-hexenoyl-CoA + NADH + H+ (R08094, EC 1.1.1.35). Catalysed by 3-hydroxyacyl-CoA dehydrogenase / enoyl-CoA hydratase / 3-hydroxybutyryl-CoA epimerase: fadJ; 3-hydroxyacyl-CoA dehydrogenase / enoyl-CoA hydratase / 3-hydroxybutyryl-CoA epimerase / enoyl-CoA isomerase: fadB.
  5-Methyl-3-oxo-4-hexenoyl-CoA <=> 3-Methylcrotonyl-CoA. 5-Methyl-3-oxo-4-hexenoyl-CoA + CoA <=> 3-Methylcrotonyl-CoA + Acetyl-CoA (R08095, EC 2.3.1.16). Catalysed by acetyl-CoA acyltransferase: fadI, fadA.
  O-Phospho-L-serine <=> 3-Phosphonooxypyruvate. O-Phospho-L-serine + 2-Oxoglutarate <=> 3-Phosphonooxypyruvate + L-Glutamate (R04173, EC 2.6.1.52). Catalysed by phosphoserine aminotransferase: serC (O9K67_16140).
  2,3,4,5-Tetrahydrodipicolinate <=> (2S,4S)-4-Hydroxy-2,3,4,5-tetrahydrodipicolinate. 2,3,4,5-Tetrahydrodipicolinate + NAD+ + H2O <=> (2S,4S)-4-Hydroxy-2,3,4,5-tetrahydrodipicolinate + NADH + H+ (R04198, EC 1.17.1.8). Catalysed by 4-hydroxy-tetrahydrodipicolinate reductase: dapB (O9K67_20895).
  2,3,4,5-Tetrahydrodipicolinate <=> (2S,4S)-4-Hydroxy-2,3,4,5-tetrahydrodipicolinate. 2,3,4,5-Tetrahydrodipicolinate + NADP+ + H2O <=> (2S,4S)-4-Hydroxy-2,3,4,5-tetrahydrodipicolinate + NADPH + H+ (R04199, EC 1.17.1.8). Catalysed by 4-hydroxy-tetrahydrodipicolinate reductase: dapB.
  2,3,4,5-Tetrahydrodipicolinate <=> N-Succinyl-2-L-amino-6-oxoheptanedioate. Succinyl-CoA + 2,3,4,5-Tetrahydrodipicolinate + H2O <=> CoA + N-Succinyl-2-L-amino-6-oxoheptanedioate (R04365, EC 2.3.1.117). Catalysed by 2,3,4,5-tetrahydropyridine-2,6-dicarboxylate N-succinyltransferase: dapD (O9K67_20345).
  trans-3-Chloro-2-propene-1-ol <=> trans-3-Chloroallyl aldehyde. trans-3-Chloro-2-propene-1-ol + NAD+ <=> trans-3-Chloroallyl aldehyde + NADH + H+ (R05233, EC 1.1.1.1). Catalysed by S-(hydroxymethyl)glutathione dehydrogenase / alcohol dehydrogenase: O9K67_12000; acetaldehyde dehydrogenase / alcohol dehydrogenase: adhE; alcohol dehydrogenase, propanol-preferring: adhP.
  cis-3-Chloro-2-propene-1-ol <=> cis-3-Chloroallyl aldehyde. cis-3-Chloro-2-propene-1-ol + NAD+ <=> cis-3-Chloroallyl aldehyde + NADH + H+ (R05234, EC 1.1.1.1). Catalysed by S-(hydroxymethyl)glutathione dehydrogenase / alcohol dehydrogenase: O9K67_12000; acetaldehyde dehydrogenase / alcohol dehydrogenase: adhE; alcohol dehydrogenase, propanol-preferring: adhP.
  Benzoylacetyl-CoA <=> Benzoyl-CoA. Benzoylacetyl-CoA + CoA <=> Benzoyl-CoA + Acetyl-CoA (R05506, EC 2.3.1.16). Catalysed by acetyl-CoA acyltransferase: fadI, fadA.
  Urea-1-carboxylate <=> CO2. Urea-1-carboxylate + H2O <=> 2 CO2 + 2 Ammonia (R00005, EC 3.5.1.54). Catalysed by allophanate hydrolase: atzF (O9K67_16530).
  D-Mannonate <=> 2-Dehydro-3-deoxy-D-gluconate. D-Mannonate <=> 2-Dehydro-3-deoxy-D-gluconate + H2O (R05606, EC 4.2.1.8). Catalysed by mannonate dehydratase: uxuA (O9K67_08120).
  1-Hydroxymethylnaphthalene <=> 1-Naphthaldehyde. 1-Hydroxymethylnaphthalene + NAD+ <=> 1-Naphthaldehyde + NADH + H+ (R06917, EC 1.1.1.1). Catalysed by S-(hydroxymethyl)glutathione dehydrogenase / alcohol dehydrogenase: O9K67_12000; acetaldehyde dehydrogenase / alcohol dehydrogenase: adhE; alcohol dehydrogenase, propanol-preferring: adhP.
  (2-Naphthyl)methanol <=> 2-Naphthaldehyde. (2-Naphthyl)methanol + NAD+ <=> 2-Naphthaldehyde + NADH + H+ (R06927, EC 1.1.1.1). Catalysed by S-(hydroxymethyl)glutathione dehydrogenase / alcohol dehydrogenase: O9K67_12000; acetaldehyde dehydrogenase / alcohol dehydrogenase: adhE; alcohol dehydrogenase, propanol-preferring: adhP.
  3-Hydroxy-5-oxohexanoate <=> 3-Hydroxy-5-oxohexanoyl-CoA. 3-Hydroxy-5-oxohexanoate + Acetyl-CoA <=> 3-Hydroxy-5-oxohexanoyl-CoA + Acetate (R07832, EC 2.8.3.8). Catalysed by acetate CoA-transferase: O9K67_09365.
  Trinitrotoluene <=> 4-Hydroxylamino-2,6-dinitrotoluene. Trinitrotoluene + 2 NADPH + 2 H+ <=> 4-Hydroxylamino-2,6-dinitrotoluene + 2 NADP+ + H2O (R08014, EC 1.-.-.-). Catalysed by nitroreductase: nfsA (O9K67_16420); nitroreductase / dihydropteridine reductase: nfsB (O9K67_00250).
  2,4-Diamino-6-nitrotoluene <=> 2,4-Diamino-6-hydroxylaminotoluene (R08034, EC 1.12.99.6). Catalysed by hydrogenase large subunit: hybC (O9K67_03725); hydrogenase small subunit: hybO (O9K67_03710).
  Trinitrotoluene <=> 4-Hydroxylamino-2,6-dinitrotoluene. Trinitrotoluene + 2 NADH + 2 H+ <=> 4-Hydroxylamino-2,6-dinitrotoluene + 2 NAD+ + H2O (R08017, EC 1.-.-.-). Catalysed by nitroreductase: nfsA; nitroreductase / dihydropteridine reductase: nfsB.
  Trinitrotoluene <=> 2-Hydroxylamino-4,6-dinitrotoluene. Trinitrotoluene + 2 NADH + 2 H+ <=> 2-Hydroxylamino-4,6-dinitrotoluene + 2 NAD+ + H2O (R08042, EC 1.-.-.-). Catalysed by nitroreductase: nfsA; nitroreductase / dihydropteridine reductase: nfsB.
  Nerol <=> cis-Citral. Nerol + NADP+ <=> cis-Citral + NADPH + H+ (R08083, EC 1.1.1.183). Catalysed by alcohol/geraniol dehydrogenase (NADP+): O9K67_21815.
  Methanesulfonic acid <=> Sulfite. Methanesulfonic acid + Reduced FMN + Oxygen <=> FMN + Sulfite + H2O + Formaldehyde (R10206, EC 1.14.14.34, 1.14.14.5). Catalysed by FMN reductase: ssuE (O9K67_15990); alkanesulfonate monooxygenase: ssuD (O9K67_16000).
  3,24-Dioxocholest-4-en-26-oyl-CoA <=> 3-Oxochol-4-en-24-oyl-CoA. 3,24-Dioxocholest-4-en-26-oyl-CoA + CoA <=> 3-Oxochol-4-en-24-oyl-CoA + Propanoyl-CoA (R13467, EC 2.3.1.16). Catalysed by acetyl-CoA acyltransferase: fadI, fadA.
  3,22-Dioxochol-4-en-24-oyl-CoA <=> 3-Oxopregnene-20-carboxyl-CoA. 3,22-Dioxochol-4-en-24-oyl-CoA + CoA <=> 3-Oxopregnene-20-carboxyl-CoA + Acetyl-CoA (R13471, EC 2.3.1.16). Catalysed by acetyl-CoA acyltransferase: fadI, fadA.
  3-[(3aS,4S,5R,7aS)-5-Hydroxy-7a-methyl-1-oxooctahydro-1H-inden-4-yl]-3-oxopropanoyl-CoA <=> (3aS,4S,5R,7aS)-5-Hydroxy-7a-methyl-1-oxooctahydro-1H-indene-4-carboxyl-CoA + Acetyl-CoA. 3-[(3aS,4S,5R,7aS)-5-Hydroxy-7a-methyl-1-oxooctahydro-1H-inden-4-yl]-3-oxopropanoyl-CoA + CoA <=> (3aS,4S,5R,7aS)-5-Hydroxy-7a-methyl-1-oxooctahydro-1H-indene-4-carboxyl-CoA + Acetyl-CoA (R13479, EC 2.3.1.16). Catalysed by acetyl-CoA acyltransferase: fadI, fadA.
  9-Carboxy-6-methyl-3,7-dioxononanoyl-CoA <=> 7-Carboxy-4-methyl-5-oxoheptanoyl-CoA. 9-Carboxy-6-methyl-3,7-dioxononanoyl-CoA + CoA <=> 7-Carboxy-4-methyl-5-oxoheptanoyl-CoA + Acetyl-CoA (R13483, EC 2.3.1.16). Catalysed by acetyl-CoA acyltransferase: fadI, fadA.

[Other genes on the map]
  kduI (O9K67_04475): 4-deoxy-L-threo-5-hexosulose-uronate ketol-isomerase [K01815; EC 5.3.1.17]
  fdx (O9K67_06585): ferredoxin, 2Fe-2S [K04755]

The pathway described above: Microbial metabolism in diverse environments - Kosakonia oryzendophytica
KEGG pathway koo01120

[Modules complete in this genome]
  Pentose phosphate pathway (Pentose phosphate cycle) (M00004)
  Pentose phosphate pathway, oxidative phase, glucose-6P => ribulose-5P (M00006)
  Pentose phosphate pathway, non-oxidative phase, fructose-6P => ribose-5P (M00007)
  Entner-Doudoroff pathway, glucose-6P => glyceraldehyde-3P + pyruvate (M00008)
  Assimilatory sulfate reduction, sulfate => H2S (M00176)
  Dissimilatory nitrate reduction, nitrate => ammonia (M00530)
  Phosphate acetyltransferase-acetate kinase pathway, acetyl-CoA => acetate (M00579)
  CAM (Crassulacean acid metabolism), dark (M00168)
  Nitrogen fixation, nitrogen => ammonia (M00175)
